Propanoate metabolism in an organism or community that the file does not name
Subsystem of rk_E_siliculosus (natJimenez/eukaryo_methods), a genome-scale metabolic model of an organism or community that the file does not name. It holds 6 reactions and 5 genes.
The model file names no subsystems; reactions are grouped by the subsystem or pathway that their identifiers have in BiGG, VMH, KEGG or MetaCyc, so a group may be only a fragment of its pathway.

1. (2S,3R)-3-hydroxybutane-1,2,3-tricarboxylate pyruvate-lyase (succinate-forming) (MNXR101415), EC 4.1.3.30
   (2S,3R)-3-Hydroxybutane-1,2,3-tricarboxylate <=> Pyruvate + Succinate  (system)
   Genes: CBJ25471.1
   Note: Included by getKEGGModelForOrganism (using HMMs)

2. (S)-methylmalonyl-CoA carboxy-lyase (propanoyl-CoA-forming) (MNXR101656), EC 4.1.1.-
   (S)-Methylmalonyl-CoA <=> CO2 + Propanoyl-CoA  (system)
   Genes: CBJ25979.1
   Note: Included by getKEGGModelForOrganism (using HMMs)

3. Propionyladenylate:CoA propionyltransferase (MNXR189036), EC 6.2.1.1, 6.2.1.17
   CoA + Propionyladenylate <=> AMP + Propanoyl-CoA  (system)
   Genes: CBN79823.1
   Note: Included by getKEGGModelForOrganism (using HMMs)

4. propanoyl-CoA:electron-transfer flavoprotein 2,3-oxidoreductase (MNXR108886), EC 1.3.8.1
   Propanoyl-CoA + Electron-transferring flavoprotein <=> Propenoyl-CoA + Reduced electron-transferring flavoprotein  (system)
   Genes: CBN78251.1
   Note: Included by getKEGGModelForOrganism (using HMMs)

5. ATP:propanoate adenylyltransferase (MNXR143445), EC 6.2.1.1, 6.2.1.17
   ATP + Propanoate <=> Diphosphate + Propionyladenylate  (system)
   Genes: CBN79823.1
   Note: Included by getKEGGModelForOrganism (using HMMs)

6. Lactaldehyde:NAD+ 1-oxidoreductase (MNXR152942), EC 1.1.1.21
   NAD+ + Lactaldehyde <=> NADH + H+ + Methylglyoxal  (system)
   Genes: CBJ30928.1
   Note: Included by getKEGGModelForOrganism (using HMMs)

Genes: CBJ25471.1, CBJ25979.1, CBN79823.1, CBJ30928.1, CBN78251.1